# Naphthalene degradation - Cedecea neteri M006
KEGG pathway cem00626
Organism: Cedecea neteri M006 (Prokaryotes > Bacteria > Enterobacteria > Cedecea)
Genes are placed on KEGG's reference pathway by orthology. The organism may not use every step.
Class: Metabolism > Xenobiotics biodegradation and metabolism

Reactions
- 1-Hydroxymethylnaphthalene => 1-Naphthaldehyde. 1-Hydroxymethylnaphthalene + NAD+ <=> 1-Naphthaldehyde + NADH + H+ (R06917, EC 1.1.1.1). Catalysed by S-(hydroxymethyl)glutathione dehydrogenase / alcohol dehydrogenase: LH23_16225; acetaldehyde dehydrogenase / alcohol dehydrogenase: LH23_18425.
- (2-Naphthyl)methanol => 2-Naphthaldehyde. (2-Naphthyl)methanol + NAD+ <=> 2-Naphthaldehyde + NADH + H+ (R06927, EC 1.1.1.1). Catalysed by S-(hydroxymethyl)glutathione dehydrogenase / alcohol dehydrogenase: LH23_16225; acetaldehyde dehydrogenase / alcohol dehydrogenase: LH23_18425.
